One subsystem of Path2Models BMID000000142398, a genome-scale metabolic model of Chlamydia trachomatis L1/115: 4 reactions and 5 genes.
The model assigns no subsystems; reactions are grouped by the KEGG pathway of their KEGG reaction, so a group may be only a fragment of its pathway. Arrows are two-way because the pipeline did not curate directions.

reaction | equation | compartment | EC | gene rule | PMID
6-phospho-D-gluconate:NADP+ 2-oxidoreductase (decarboxylating) | CO(2) + D-ribulose 5-phosphate(2-) + NADPH ⇌ 6-phosphonatooxy-D-gluconate + NADP(+) | intracellular | 1.1.1.-, 1.1.1.44 | L1115_00066 or MetaCyc_GJU4_67_MONOMER | -
D-glucose-6-phosphate:NADP+ 1-oxidoreductase | H(+) + 6-O-phosphono-D-glucono-1,5-lactone + NADPH ⇌ NADP(+) + beta-D-glucose 6-phosphate(2-) | intracellular | 1.1.1.49 | L1115_00186 or MetaCyc_GJU4_194_MONOMER | -
L-cysteinylglycine dipeptidase | H2O + L-cysteinylglycine ⇌ glycine + L-cysteine zwitterion | intracellular | 3.4.11.1, 3.4.11.2, 3.4.11.23, 3.4.13.-, 3.4.13.18, 3.4.13.3 | L1115_00047 | -
R04951 | H2O + R-S-Cysteinylglycine ⇌ S-alkyl-L-cysteine + glycine | intracellular | 3.4.11.1, 3.4.11.2, 3.4.11.23, 3.4.13.- | L1115_00047 | -

Genes: L1115_00066, MetaCyc_GJU4_67_MONOMER, L1115_00186, MetaCyc_GJU4_194_MONOMER, L1115_00047

Subsystem: Glutathione metabolism